1717.498 (emmamglass/PATHGENN): Amino sugar and nucleotide sugar metabolism
Organism: Corynebacterium diphtheriae
11 reactions and 9 genes.
The model file names no subsystems; reactions are grouped by the subsystem or pathway that their identifiers have in BiGG, VMH, KEGG or MetaCyc, so a group may be only a fragment of its pathway.
Identifiers like cdp:CD241_0457 are KEGG genes, often of other species, which seem to stand in for this genome's matching genes.

- N-Acetyl-D-glucosamine 6-phosphate + H2O <=> Acetate + D-Glucosamine phosphate in the cytosol. N-Acetyl-D-glucosamine-6-phosphate amidohydrolase (EC 3.5.1.25), encoded by cdp:CD241_0457.
- D-Glucosamine phosphate <=> D-Glucosamine1-phosphate in the cytosol. Phosphoglucosamine Mutase (EC 5.4.2.10), encoded by cdd:CDCE8392_0508.
- Acetyl-CoA + D-Glucosamine1-phosphate => CoA + H+ + N-Acetyl-D-glucosamine1-phosphate in the cytosol. Glucosamine-1-Phosphate N-Acetyltransferase (EC 2.3.1.157), encoded by cdz:CD31A_0909.
- N-Acetyl-D-glucosamine1-phosphate + UTP <=> PPi + UDP-N-acetylglucosamine in the cytosol. Udp-N-Acetylglucosamine Diphosphorylase (EC 2.7.7.23), encoded by cdz:CD31A_0909.
- UDP-N-acetylglucosamine + Phosphoenolpyruvate => UDP-N-acetylglucosamine enolpyruvate + Phosphate in the cytosol. Phosphoenolpyruvate:Udp-N-Acetyl-D-Glucosamine 1-Carboxyvinyl-Transferase (EC 2.5.1.7), encoded by cdi:DIP1887.
- NADP + UDP-MurNAc <=> NADPH + H+ + UDP-N-acetylglucosamine enolpyruvate in the cytosol. UDP-N-acetylmuramate:NADP+ oxidoreductase (EC 1.1.1.158, 1.3.1.98), encoded by cdp:CD241_0323.
- UDP-MurNAc + NAD <=> NADH + H+ + UDP-N-acetylglucosamine enolpyruvate in the cytosol. UDP-N-acetylmuramate:NADP+ oxidoreductase (EC 1.1.1.158, 1.3.1.98), encoded by cdp:CD241_0323.
- UDP-N-acetylglucosamine <=> UDP-N-acetyl-D-mannosamine in the cytosol. UDP-N-acetyl-D-glucosamine 2-epimerase (EC 5.1.3.14), no gene assigned.
- H2O + D-Glucosamine phosphate <=> NH3 + 6-O-phosphonato-beta-D-fructofuranose in the cytosol. D-Glucosamine-6-Phosphate Aminohydrolase (Ketol Isomerizing) (EC 3.5.99.6), encoded by cdp:CD241_0458.
- Chitobiose + H2O <=> 2 N-Acetyl-beta-D-glucosamine in the cytosol. chitobiose N-acetylglucosaminohydrolase (EC 3.2.1.52), encoded by efa:EF0114 or cdz:CD31A_2191.
- N-Acetyl-D-glucosamine 6-phosphate <=> N-Acetylmannosamine 6-phosphate in the cytosol. N-Acetyl-D-glucosamine 6-phosphate 2-epimerase (EC 5.1.3.9), encoded by cdp:CD241_0456.